glycerophospholipid metabolism in an organism or community that the file does not name
Subsystem of Model Exported from COBRA Toolbox (emilpaulitz/PCM), a genome-scale metabolic model of an organism or community that the file does not name. It holds 4 reactions.

1. phospholipase D (PLD_h1), EC 3.1.4.4
   H2O, water [cytosol] + [GP0101] PC(16:0/18:2(9Z,12Z)) [outerChloroplastEnvelopeMembrane] -> Choline [cytosol] + H+, proton [cytosol] + [GP1001] PA(16:0/18:2(9Z,12Z)), eukaryotic [outerChloroplastEnvelopeMembrane]

2. phospholipase D (PLD_h2), EC 3.1.4.4
   H2O, water [cytosol] + [GP0101] PC(18:2(9Z,12Z)/18:2(9Z,12Z)) [outerChloroplastEnvelopeMembrane] -> Choline [cytosol] + H+, proton [cytosol] + [GP1001] PA(18:2(9Z,12Z)/18:2(9Z,12Z)) [outerChloroplastEnvelopeMembrane]

3. sn-Glycerol-3-phosphate:NAD+ 2-oxidoreductase (R00842), EC 1.1.1.8
   Nicotinamide adenine dinucleotide - reduced + H+, proton + glycerone phosphate -> Nicotinamide adenine dinucleotide + sn-Glycerol 3-phosphate  (chloroplast)

4. sn-glycerol-3-phosphate:NADP+ 2-oxidoreductase (R00844), EC 1.1.1.94
   Nicotinamide adenine dinucleotide phosphate + sn-Glycerol 3-phosphate -> Nicotinamide adenine dinucleotide phosphate - reduced + H+, proton + glycerone phosphate  (chloroplast)
   Note: Evidence and GPR from Uniprot or BRENDA